One subsystem of ModelinRefCondition_uagmda_c (bgoli/cbmpy-dev), a genome-scale metabolic model of an organism or community that the file does not name: 7 reactions.
The model file names no subsystems; reactions are grouped by the subsystem or pathway that their identifiers have in BiGG, VMH, KEGG or MetaCyc, so a group may be only a fragment of its pathway.

1. isocitrate dehydrogenase (NADP)
   NADP+ + Isocitrate → CO2 + NADPH + 2-Oxoglutarate  (cytosol)

2. 2 oxoglutarate decarboxylase, EC 4.1.1.71
   2-Oxoglutarate + H+ → CO2 + Succinic semialdehyde  (cytosol)

3. Succinate dehydrogenase, EC 1.3.5.1
   Succinate [cytosol] + FAD [cytosol] ⇌ FADH2 [extracellular space] + Fumarate [cytosol]

4. fumarase, EC 4.2.1.2
   H2O + Fumarate ⇌ L-Malate  (cytosol)

5. malate dehydrogenase, EC 1.1.1.299, 1.1.1.37
   NAD+ + L-Malate ⇌ H+ + NADH + Oxaloacetate  (cytosol)

6. citrate synthase, EC 2.3.3.1, 2.3.3.16, 2.3.3.3
   H2O + Acetyl-CoA + Oxaloacetate → H+ + CoA + Citrate  (cytosol)

7. succinyl-CoA synthetase (ADP-forming), EC 6.2.1.5
   ATP + CoA + Succinate ⇌ ADP + Phosphate + Succinyl-CoA  (cytosol)

Subsystem: Citric Acid Cycle